Urea cycle in Bacteroides coprophilus DSM 18228
Subsystem of AGORA 1.03 Bacteroides coprophilus DSM 18228, a genome-scale metabolic model of Bacteroides coprophilus DSM 18228. It holds 6 reactions and 5 genes.

- Acetyl-CoA + L-glutamate(1-) -> N-acetyl-L-glutamate(2-) + CoA + H+ in the cytosol. N-acetylglutamate synthase (EC 2.3.1.1), encoded by 547042.5.peg.2811.
- N(2)-acetyl-L-ornithine + H2O <-> acetate + Ornithine in the cytosol. Acetylornithine deacetylase, reversible, encoded by 547042.5.peg.2093.
- Carbamoyl phosphate + Ornithine <-> L-citrulline + H+ + phosphate in the cytosol. ornithine carbamoyltransferase (EC 2.1.3.3), encoded by 547042.5.peg.1121.
- 2-acetamido-5-oxopentanoate + NADP+ + phosphate <-> N-acetyl-L-gamma-glutamyl phosphate(3-) + H+ + NADPH in the cytosol. N-acetyl-g-glutamyl-phosphate reductase (EC 1.2.1.38), encoded by 547042.5.peg.2813.
- L-argininium(1+) + H2O -> Ornithine + Urea in the cytosol. Arginase (EC 3.5.3.1), encoded by 547042.5.peg.1845.
- L-Glutamate 5-semialdehyde -> 1-Pyrroline-5-carboxylate + H2O + H+ in the cytosol. L-Glutamate 5-Semialdehyde Dehydratase (Spontaneous), no gene assigned.

Genes: 547042.5.peg.2811, 547042.5.peg.2093, 547042.5.peg.2813, 547042.5.peg.1845, 547042.5.peg.1121